Pathway: Carbon metabolism - Shewanella marisflavi
KEGG pathway smav01200
Organism: Shewanella marisflavi (Prokaryotes > Bacteria > other Gammaproteobacteria > Shewanella)
Derived from the reference map by orthology, which does not show that the pathway is active here.
Class: Pathway map

[Pentose phosphate pathway (Pentose phosphate cycle) (module M00004, complete in this genome)]
1) beta-D-Glucose 6-phosphate => D-Glucono-1,5-lactone 6-phosphate. beta-D-Glucose 6-phosphate + NADP+ <=> D-Glucono-1,5-lactone 6-phosphate + NADPH + H+ (R02736, EC 1.1.1.363, 1.1.1.49). Catalysed by glucose-6-phosphate 1-dehydrogenase: zwf (CFF01_09085). Alternatively: beta-D-Glucose 6-phosphate + NAD+ <=> D-Glucono-1,5-lactone 6-phosphate + NADH + H+ (R10907, EC 1.1.1.363). Catalysed by glucose-6-phosphate 1-dehydrogenase: zwf.
2) D-Glucono-1,5-lactone 6-phosphate => 6-Phospho-D-gluconate. D-Glucono-1,5-lactone 6-phosphate + H2O <=> 6-Phospho-D-gluconate (R02035, EC 3.1.1.31). Catalysed by 6-phosphogluconolactonase: pgl (CFF01_09090).
3) 6-Phospho-D-gluconate => D-Ribulose 5-phosphate. 6-Phospho-D-gluconate + NADP+ <=> D-Ribulose 5-phosphate + CO2 + NADPH + H+ (R01528, EC 1.1.1.44). Catalysed by 6-phosphogluconate dehydrogenase: CFF01_06500. Alternatively: 6-Phospho-D-gluconate + NAD+ <=> D-Ribulose 5-phosphate + CO2 + NADH + H+ (R10221, EC 1.1.1.343). Catalysed by 6-phosphogluconate dehydrogenase: CFF01_06500.
4) D-Ribulose 5-phosphate <=> D-Xylulose 5-phosphate (R01529, EC 5.1.3.1). Catalysed by ribulose-phosphate 3-epimerase: CFF01_01105.
5) From the product of step 3: D-Ribulose 5-phosphate <=> D-Ribose 5-phosphate. D-Ribose 5-phosphate <=> D-Ribulose 5-phosphate (R01056, EC 5.3.1.6). Catalysed by ribose 5-phosphate isomerase A: CFF01_15375.
6) D-Ribose 5-phosphate + D-Xylulose 5-phosphate <=> Sedoheptulose 7-phosphate + D-Glyceraldehyde 3-phosphate. Sedoheptulose 7-phosphate + D-Glyceraldehyde 3-phosphate <=> D-Ribose 5-phosphate + D-Xylulose 5-phosphate (R01641, EC 2.2.1.1). Catalysed by transketolase: tkt (CFF01_03630).
7) Sedoheptulose 7-phosphate + D-Glyceraldehyde 3-phosphate <=> D-Erythrose 4-phosphate + D-Fructose 6-phosphate (R08575, EC 2.2.1.2). Catalysed by transaldolase: tal (CFF01_13955).
8) D-Erythrose 4-phosphate + D-Xylulose 5-phosphate <=> D-Fructose 6-phosphate + D-Glyceraldehyde 3-phosphate. D-Fructose 6-phosphate + D-Glyceraldehyde 3-phosphate <=> D-Erythrose 4-phosphate + D-Xylulose 5-phosphate (R01067, EC 2.2.1.1). Catalysed by transketolase: tkt.
9) D-Fructose 6-phosphate <=> alpha-D-Glucose 6-phosphate. alpha-D-Glucose 6-phosphate <=> D-Fructose 6-phosphate (R13199, EC 5.3.1.9). Catalysed by glucose-6-phosphate isomerase: CFF01_13960.
10) alpha-D-Glucose 6-phosphate <=> beta-D-Glucose 6-phosphate (R02739, EC 5.3.1.9). Catalysed by glucose-6-phosphate isomerase: CFF01_13960.

[Citrate cycle (TCA cycle, Krebs cycle) (module M00009, complete in this genome)]
1) Acetyl-CoA + Oxaloacetate <=> Citrate. Citrate + CoA <=> Acetyl-CoA + H2O + Oxaloacetate (R00351, EC 2.3.3.1, 2.3.3.5). Catalysed by citrate synthase: CFF01_11095; 2-methylcitrate synthase: CFF01_10270.
2) Citrate => Isocitrate. Citrate <=> cis-Aconitate + H2O (R01325, EC 4.2.1.3). Catalysed by aconitate hydratase 2 / 2-methylisocitrate dehydratase: acnB (CFF01_16795). Then: Isocitrate <=> cis-Aconitate + H2O (R01900, EC 4.2.1.3). Catalysed by aconitate hydratase 2 / 2-methylisocitrate dehydratase: acnB. Alternatively: Citrate <=> Isocitrate (R01324, EC 4.2.1.3). Catalysed by aconitate hydratase 2 / 2-methylisocitrate dehydratase: acnB.
3) Isocitrate => 2-Oxoglutarate. Isocitrate + NADP+ <=> Oxalosuccinate + NADPH + H+ (R01899, EC 1.1.1.42). Catalysed by isocitrate dehydrogenase: CFF01_11530. Then: Oxalosuccinate <=> 2-Oxoglutarate + CO2 (R00268, EC 1.1.1.42). Catalysed by isocitrate dehydrogenase: CFF01_11530. Alternatively: Isocitrate + NADP+ <=> 2-Oxoglutarate + CO2 + NADPH + H+ (R00267, EC 1.1.1.42). Catalysed by isocitrate dehydrogenase: CFF01_11530. Alternatively: Isocitrate + NAD+ <=> 2-Oxoglutarate + CO2 + NADH + H+ (R00709, EC 1.1.1.41). Catalysed by isocitrate dehydrogenase (NAD+): CFF01_05595.
4) 2-Oxoglutarate + Enzyme N6-(lipoyl)lysine => [Dihydrolipoyllysine-residue succinyltransferase] S-succinyldihydrolipoyllysine. 2-Oxoglutarate + Thiamin diphosphate <=> 3-Carboxy-1-hydroxypropyl-ThPP + CO2 (R00621, EC 1.2.4.2). Catalysed by 2-oxoglutarate dehydrogenase E1 component: sucA (CFF01_11070). Then: 3-Carboxy-1-hydroxypropyl-ThPP + Enzyme N6-(lipoyl)lysine <=> [Dihydrolipoyllysine-residue succinyltransferase] S-succinyldihydrolipoyllysine + Thiamin diphosphate (R03316, EC 1.2.4.2). Catalysed by 2-oxoglutarate dehydrogenase E1 component: sucA. Alternatively: 2-Oxoglutarate + Enzyme N6-(lipoyl)lysine <=> [Dihydrolipoyllysine-residue succinyltransferase] S-succinyldihydrolipoyllysine + CO2 (R01700, EC 1.2.4.2). Catalysed by 2-oxoglutarate dehydrogenase E1 component: sucA.
5) [Dihydrolipoyllysine-residue succinyltransferase] S-succinyldihydrolipoyllysine => Succinyl-CoA + Enzyme N6-(dihydrolipoyl)lysine. Succinyl-CoA + Enzyme N6-(dihydrolipoyl)lysine <=> CoA + [Dihydrolipoyllysine-residue succinyltransferase] S-succinyldihydrolipoyllysine (R02570, EC 2.3.1.61). Catalysed by 2-oxoglutarate dehydrogenase E2 component (dihydrolipoamide succinyltransferase): CFF01_11065.
6) Enzyme N6-(dihydrolipoyl)lysine => Enzyme N6-(lipoyl)lysine. Enzyme N6-(dihydrolipoyl)lysine + NAD+ <=> Enzyme N6-(lipoyl)lysine + NADH + H+ (R07618, EC 1.8.1.4). Catalysed by dihydrolipoyl dehydrogenase: lpdA (CFF01_16820).
7) Succinyl-CoA <=> Succinate. ATP + Succinate + CoA <=> ADP + Orthophosphate + Succinyl-CoA (R00405, EC 6.2.1.5). Catalysed by succinyl-CoA synthetase alpha subunit: CFF01_11055; succinyl-CoA synthetase beta subunit: CFF01_11060.
8) Succinate <=> Fumarate. Quinone + Succinate <=> Hydroquinone + Fumarate (R02164, EC 1.3.5.1). Catalysed by succinate dehydrogenase flavoprotein subunit: CFF01_11080; succinate dehydrogenase iron-sulfur subunit: sdhB (CFF01_11075); succinate dehydrogenase cytochrome b subunit: CFF01_11090; succinate dehydrogenase membrane anchor subunit: sdhD (CFF01_11085).
9) Fumarate <=> (S)-Malate. (S)-Malate <=> Fumarate + H2O (R01082, EC 4.2.1.2). Catalysed by fumarate hydratase, class I: CFF01_09820; fumarate hydratase, class II: aspA (CFF01_00325).
10) (S)-Malate <=> Oxaloacetate. (S)-Malate + NAD+ <=> Oxaloacetate + NADH + H+ (R00342, EC 1.1.1.37). Catalysed by malate dehydrogenase: CFF01_15170.

[Glycolysis, core module involving three-carbon compounds (module M00002, complete in this genome)]
1) Glycerone phosphate <=> D-Glyceraldehyde 3-phosphate. D-Glyceraldehyde 3-phosphate <=> Glycerone phosphate (R01015, EC 5.3.1.1). Catalysed by triosephosphate isomerase (TIM): CFF01_05235.
2) D-Glyceraldehyde 3-phosphate <=> 3-Phospho-D-glyceroyl phosphate. D-Glyceraldehyde 3-phosphate + Orthophosphate + NAD+ <=> 3-Phospho-D-glyceroyl phosphate + NADH + H+ (R01061, EC 1.2.1.12). Catalysed by glyceraldehyde 3-phosphate dehydrogenase (phosphorylating): gap (CFF01_09325), gap (CFF01_09335).
3) 3-Phospho-D-glyceroyl phosphate <=> 3-Phospho-D-glycerate. ATP + 3-Phospho-D-glycerate <=> ADP + 3-Phospho-D-glyceroyl phosphate (R01512, EC 2.7.2.3). Catalysed by phosphoglycerate kinase: pgk (CFF01_03640).
4) 3-Phospho-D-glycerate <=> 2-Phospho-D-glycerate. 2-Phospho-D-glycerate <=> 3-Phospho-D-glycerate (R01518, EC 5.4.2.12). Catalysed by 2,3-bisphosphoglycerate-independent phosphoglycerate mutase: CFF01_18805.
5) 2-Phospho-D-glycerate <=> Phosphoenolpyruvate. 2-Phospho-D-glycerate <=> Phosphoenolpyruvate + H2O (R00658, EC 4.2.1.11). Catalysed by enolase 1/2/3: CFF01_13370.
6) Phosphoenolpyruvate => Pyruvate. ATP + Pyruvate <=> ADP + Phosphoenolpyruvate (R00200, EC 2.7.1.40). Catalysed by pyruvate kinase: pyk (CFF01_09075).

[Methylcitrate cycle (module M00982, complete in this genome)]
1) Oxaloacetate + Propanoyl-CoA <=> 2-Methylcitrate. 2-Methylcitrate + CoA <=> Propanoyl-CoA + Oxaloacetate + H2O (R00931, EC 2.3.3.5). Catalysed by 2-methylcitrate synthase: CFF01_10270.
2) 2-Methylcitrate => 2-Methyl-trans-aconitate. 2-Methylcitrate <=> 2-Methyl-trans-aconitate + H2O (R11263, EC 4.2.1.117). Catalysed by 2-methylcitrate dehydratase (2-methyl-trans-aconitate forming): CFF01_10265.
3) 2-Methyl-trans-aconitate <=> (Z)-But-2-ene-1,2,3-tricarboxylate (R11264, EC 5.3.3.-). Catalysed by 2-methylaconitate isomerase: prpF (CFF01_10260).
4) (Z)-But-2-ene-1,2,3-tricarboxylate <=> (2S,3R)-3-Hydroxybutane-1,2,3-tricarboxylate. (2S,3R)-3-Hydroxybutane-1,2,3-tricarboxylate <=> (Z)-But-2-ene-1,2,3-tricarboxylate + H2O (R04425, EC 4.2.1.99). Catalysed by aconitate hydratase 2 / 2-methylisocitrate dehydratase: acnB.
5) (2S,3R)-3-Hydroxybutane-1,2,3-tricarboxylate <=> Succinate. (2S,3R)-3-Hydroxybutane-1,2,3-tricarboxylate <=> Pyruvate + Succinate (R00409, EC 4.1.3.30). Catalysed by isocitrate/methylisocitrate lyase: CFF01_13085; methylisocitrate lyase: CFF01_10275.
6) Succinate <=> Fumarate. Reaction R02164 (CFF01_11080, sdhB, CFF01_11090, sdhD), as in step 8 of module M00009.
7) Fumarate <=> (S)-Malate. Reaction R01082 (CFF01_09820, aspA), as in step 9 of module M00009.
8) (S)-Malate <=> Oxaloacetate. Reaction R00342 (CFF01_15170), as in step 10 of module M00009.

[Glyoxylate cycle (module M00012, complete in this genome)]
1) Acetyl-CoA + Oxaloacetate <=> Citrate. Reaction R00351 (CFF01_11095, CFF01_10270), as in step 1 of module M00009.
2) Citrate => cis-Aconitate. Reaction R01325 (acnB), as in step 2 of module M00009.
3) cis-Aconitate => Isocitrate. Reaction R01900 (acnB), as in step 2 of module M00009.
4) Isocitrate => Glyoxylate. Isocitrate <=> Succinate + Glyoxylate (R00479, EC 4.1.3.1). Catalysed by isocitrate/methylisocitrate lyase: CFF01_13085.
5) Acetyl-CoA + Glyoxylate <=> (S)-Malate. (S)-Malate + CoA <=> Acetyl-CoA + H2O + Glyoxylate (R00472, EC 2.3.3.9). Catalysed by malate synthase: CFF01_13090.
6) (S)-Malate <=> Oxaloacetate. Reaction R00342 (CFF01_15170), as in step 10 of module M00009.

[Entner-Doudoroff pathway, glucose-6P => glyceraldehyde-3P + pyruvate (module M00008, complete in this genome)]
1) beta-D-Glucose 6-phosphate => D-Glucono-1,5-lactone 6-phosphate. Reaction R02736 (zwf), as in step 1 of module M00004.
2) D-Glucono-1,5-lactone 6-phosphate => 6-Phospho-D-gluconate. Reaction R02035 (pgl), as in step 2 of module M00004.
3) 6-Phospho-D-gluconate => 2-Dehydro-3-deoxy-6-phospho-D-gluconate. 6-Phospho-D-gluconate <=> 2-Dehydro-3-deoxy-6-phospho-D-gluconate + H2O (R02036, EC 4.2.1.12). Catalysed by phosphogluconate dehydratase: CFF01_09095.
4) 2-Dehydro-3-deoxy-6-phospho-D-gluconate <=> D-Glyceraldehyde 3-phosphate + Pyruvate (R05605, EC 4.1.2.14). Catalysed by 2-dehydro-3-deoxyphosphogluconate aldolase / (4S)-4-hydroxy-2-oxoglutarate aldolase: CFF01_09100.

[Glycine cleavage system (module M00621, complete in this genome)]
1) Glycine + Lipoylprotein <=> [Protein]-S8-aminomethyldihydrolipoyllysine + CO2 (R03425, EC 1.4.4.2). Catalysed by glycine cleavage system P protein (glycine dehydrogenase): CFF01_04025.
2) [Protein]-S8-aminomethyldihydrolipoyllysine + Tetrahydrofolate <=> Dihydrolipoylprotein + 5,10-Methylenetetrahydrofolate + Ammonia (R04125, EC 2.1.2.10). Catalysed by glycine cleavage system T protein (aminomethyltransferase): gcvT (CFF01_04015).
3) Dihydrolipoylprotein => Lipoylprotein. Dihydrolipoylprotein + NAD+ <=> Lipoylprotein + NADH + H+ (R03815, EC 1.8.1.4). Catalysed by dihydrolipoyl dehydrogenase: lpdA.
4) From the substrate of step 2: Glycine + Tetrahydrofolate => Ammonia + 5,10-Methylenetetrahydrofolate. Glycine + Tetrahydrofolate + NAD+ <=> 5,10-Methylenetetrahydrofolate + Ammonia + CO2 + NADH + H+ (R01221, EC 1.4.1.27). Catalysed by glycine cleavage system P protein (glycine dehydrogenase): CFF01_04025; dihydrolipoyl dehydrogenase: lpdA; glycine cleavage system T protein (aminomethyltransferase): gcvT; glycine cleavage system H protein: gcvH (CFF01_04020).

[Serine biosynthesis, glycerate-3P => serine (module M00020, complete in this genome)]
1) 3-Phospho-D-glycerate => 3-Phosphonooxypyruvate. 3-Phospho-D-glycerate + NAD+ <=> 3-Phosphonooxypyruvate + NADH + H+ (R01513, EC 1.1.1.95). Catalysed by D-3-phosphoglycerate dehydrogenase / 2-oxoglutarate reductase: CFF01_14815.
2) 3-Phosphonooxypyruvate => O-Phospho-L-serine. O-Phospho-L-serine + 2-Oxoglutarate <=> 3-Phosphonooxypyruvate + L-Glutamate (R04173, EC 2.6.1.52). Catalysed by phosphoserine aminotransferase: CFF01_09585.
3) O-Phospho-L-serine => L-Serine. O-Phospho-L-serine + H2O <=> L-Serine + Orthophosphate (R00582, EC 3.1.3.3). Catalysed by phosphoserine phosphatase: serB (CFF01_05350).

[Cysteine biosynthesis, serine => cysteine (module M00021, complete in this genome)]
1) L-Serine => O-Acetyl-L-serine. L-Serine + Acetyl-CoA <=> O-Acetyl-L-serine + CoA (R00586, EC 2.3.1.30). Catalysed by serine O-acetyltransferase: cysE (CFF01_07730).
2) O-Acetyl-L-serine + Hydrogen sulfide => L-Cysteine. O-Acetyl-L-serine + Hydrogen sulfide <=> L-Cysteine + Acetate (R00897, EC 2.5.1.47). Catalysed by cysteine synthase: cysK (CFF01_07395), CFF01_09010.

[Phosphate acetyltransferase-acetate kinase pathway, acetyl-CoA => acetate (module M00579, complete in this genome)]
1) Acetyl-CoA <=> Acetyl phosphate. Acetyl-CoA + Orthophosphate <=> CoA + Acetyl phosphate (R00230, EC 2.3.1.8). Catalysed by phosphate acetyltransferase: CFF01_07335.
2) Acetyl phosphate <=> Acetate. ATP + Acetate <=> ADP + Acetyl phosphate (R00315, EC 2.7.2.1). Catalysed by acetate kinase: CFF01_07340.

[Reductive pentose phosphate cycle (Calvin cycle) (module M00165, partly present)]
1) CO2 + D-Ribulose 1,5-bisphosphate => 3-Phospho-D-glycerate. Reaction R00024. No gene is listed for this step.
2) 3-Phospho-D-glycerate <=> 3-Phospho-D-glyceroyl phosphate. Reaction R01512 (pgk), as in step 3 of module M00002.
3) 3-Phospho-D-glyceroyl phosphate <=> D-Glyceraldehyde 3-phosphate. Reaction R01061 (gap), as in step 2 of module M00002.
4) D-Glyceraldehyde 3-phosphate <=> Glycerone phosphate. Reaction R01015 (CFF01_05235), as in step 1 of module M00002.
5) D-Glyceraldehyde 3-phosphate + Glycerone phosphate <=> D-Fructose 1,6-bisphosphate. D-Fructose 1,6-bisphosphate <=> Glycerone phosphate + D-Glyceraldehyde 3-phosphate (R01068, EC 4.1.2.13). Catalysed by fructose-bisphosphate aldolase, class II: CFF01_03650.
6) D-Fructose 1,6-bisphosphate => D-Fructose 6-phosphate. D-Fructose 1,6-bisphosphate + H2O <=> D-Fructose 6-phosphate + Orthophosphate (R00762, EC 3.1.3.11). Catalysed by fructose-1,6-bisphosphatase I: CFF01_15625.
7) D-Fructose 6-phosphate + D-Glyceraldehyde 3-phosphate <=> D-Erythrose 4-phosphate + D-Xylulose 5-phosphate. Reaction R01067 (tkt), as in step 8 of module M00004.
8) D-Erythrose 4-phosphate + Glycerone phosphate => Sedoheptulose 1,7-bisphosphate. Sedoheptulose 1,7-bisphosphate <=> Glycerone phosphate + D-Erythrose 4-phosphate (R01829, EC 4.1.2.13). Catalysed by fructose-bisphosphate aldolase, class II: CFF01_03650.
9) From the product of step 7: D-Erythrose 4-phosphate + D-Fructose 6-phosphate <=> Sedoheptulose 7-phosphate + D-Glyceraldehyde 3-phosphate. Reaction R08575 (tal), as in step 7 of module M00004.
10) From the product of step 8: Sedoheptulose 1,7-bisphosphate => Sedoheptulose 7-phosphate. Reaction R01845. No gene is listed for this step.
11) Sedoheptulose 7-phosphate + D-Glyceraldehyde 3-phosphate <=> D-Ribose 5-phosphate + D-Xylulose 5-phosphate. Reaction R01641 (tkt), as in step 6 of module M00004.
12) D-Ribose 5-phosphate <=> D-Ribulose 5-phosphate. Reaction R01056 (CFF01_15375), as in step 5 of module M00004.
13) From the product of step 11: D-Xylulose 5-phosphate <=> D-Ribulose 5-phosphate. Reaction R01529 (CFF01_01105), as in step 4 of module M00004.
14) D-Ribulose 5-phosphate => D-Ribulose 1,5-bisphosphate. ATP + D-Ribulose 5-phosphate <=> ADP + D-Ribulose 1,5-bisphosphate (R01523, EC 2.7.1.19). Catalysed by phosphoribulokinase: CFF01_02885.

[Photorespiration (module M00532, partly present)]
1) D-Ribulose 1,5-bisphosphate => 2-Phosphoglycolate + 3-Phospho-D-glycerate. Reaction R03140. No gene is listed for this step.
2) 2-Phosphoglycolate => Glycolate. Reaction R01334. No gene is listed for this step.
3) Glycolate + Oxygen => Glyoxylate + Hydrogen peroxide. Reaction R00475. No gene is listed for this step.
4) Hydrogen peroxide => Oxygen. 2 Hydrogen peroxide <=> Oxygen + 2 H2O (R00009, EC 1.11.1.6). Catalysed by catalase: CFF01_14770, CFF01_15405.
5) From the product of step 3: Glyoxylate + L-Glutamate => 2-Oxoglutarate + Glycine. Glycine + 2-Oxoglutarate <=> Glyoxylate + L-Glutamate (R00372, EC 2.6.1.44). Catalysed by alanine-glyoxylate transaminase / serine-glyoxylate transaminase / serine-pyruvate transaminase: CFF01_01435.
* Alternative to step 5: Glyoxylate => Glycine. L-Alanine + Glyoxylate <=> Pyruvate + Glycine (R00369, EC 2.6.1.44). Catalysed by alanine-glyoxylate transaminase / serine-glyoxylate transaminase / serine-pyruvate transaminase: CFF01_01435.
6) Glycine => L-Serine. 5,10-Methylenetetrahydrofolate + Glycine + H2O <=> Tetrahydrofolate + L-Serine (R00945, EC 2.1.2.1). Catalysed by glycine hydroxymethyltransferase: glyA (CFF01_13470).
7) L-Serine + Glyoxylate <=> Hydroxypyruvate + Glycine (R00588, EC 2.6.1.45). Catalysed by alanine-glyoxylate transaminase / serine-glyoxylate transaminase / serine-pyruvate transaminase: CFF01_01435.
8) Hydroxypyruvate => D-Glycerate. D-Glycerate + NAD+ <=> Hydroxypyruvate + NADH + H+ (R01388, EC 1.1.1.29). Catalysed by glycerate dehydrogenase: CFF01_15070.
9) D-Glycerate => 3-Phospho-D-glycerate. Reaction R01514. No gene is listed for this step.
10) From the product of step 7: Glycine => Ammonia. Reaction R01221 (CFF01_04025, lpdA, gcvT, gcvH), as in step 4 of module M00621.

[C4-dicarboxylic acid cycle, phosphoenolpyruvate carboxykinase type (module M00170, partly present)]
1) Phosphoenolpyruvate => Oxaloacetate. Orthophosphate + Oxaloacetate <=> H2O + Phosphoenolpyruvate + CO2 (R00345, EC 4.1.1.31). Catalysed by phosphoenolpyruvate carboxylase: CFF01_01010.
2) Oxaloacetate <=> L-Aspartate. Reaction R00355. No gene is listed for this step.
3) L-Aspartate <=> Oxaloacetate. Reaction R00355. No gene is listed for this step.
4) Oxaloacetate => Phosphoenolpyruvate. ATP + Oxaloacetate <=> ADP + Phosphoenolpyruvate + CO2 (R00341, EC 4.1.1.49). Catalysed by phosphoenolpyruvate carboxykinase (ATP): CFF01_17985.

[Further reactions]
* Acetyl-CoA => Malonyl-CoA. ATP + Acetyl-CoA + HCO3- <=> ADP + Orthophosphate + Malonyl-CoA (R00742, EC 6.4.1.2). Catalysed by acetyl-CoA carboxylase, biotin carboxylase subunit: accC (CFF01_16575); acetyl-CoA carboxylase biotin carboxyl carrier protein: accB (CFF01_16570).
* 3-Hydroxypropionyl-CoA => Propenoyl-CoA. 3-Hydroxypropionyl-CoA <=> Propenoyl-CoA + H2O (R03045, EC 4.2.1.17). Catalysed by 3-hydroxyacyl-CoA dehydrogenase / enoyl-CoA hydratase / 3-hydroxybutyryl-CoA epimerase: fadJ (CFF01_07180); 3-hydroxyacyl-CoA dehydrogenase / enoyl-CoA hydratase / 3-hydroxybutyryl-CoA epimerase / enoyl-CoA isomerase: fadB (CFF01_00100).
* Crotonoyl-CoA <=> (S)-3-Hydroxybutanoyl-CoA. (S)-3-Hydroxybutanoyl-CoA <=> Crotonoyl-CoA + H2O (R03026, EC 4.2.1.17). Catalysed by 3-hydroxyacyl-CoA dehydrogenase / enoyl-CoA hydratase / 3-hydroxybutyryl-CoA epimerase: fadJ; 3-hydroxyacyl-CoA dehydrogenase / enoyl-CoA hydratase / 3-hydroxybutyryl-CoA epimerase / enoyl-CoA isomerase: fadB.
* (S)-3-Hydroxybutanoyl-CoA <=> Acetoacetyl-CoA. (S)-3-Hydroxybutanoyl-CoA + NAD+ <=> Acetoacetyl-CoA + NADH + H+ (R01975, EC 1.1.1.35). Catalysed by 3-hydroxyacyl-CoA dehydrogenase / enoyl-CoA hydratase / 3-hydroxybutyryl-CoA epimerase: fadJ; 3-hydroxyacyl-CoA dehydrogenase / enoyl-CoA hydratase / 3-hydroxybutyryl-CoA epimerase / enoyl-CoA isomerase: fadB.
* Acetoacetyl-CoA <=> Acetyl-CoA. 2 Acetyl-CoA <=> CoA + Acetoacetyl-CoA (R00238, EC 2.3.1.9). Catalysed by acetyl-CoA C-acetyltransferase: CFF01_11015.
* Pyruvate => Phosphoenolpyruvate. ATP + Pyruvate + H2O <=> AMP + Phosphoenolpyruvate + Orthophosphate (R00199, EC 2.7.9.2). Catalysed by pyruvate, water dikinase: CFF01_11595.
* (S)-Malate <=> Pyruvate. (S)-Malate + NAD+ <=> Pyruvate + CO2 + NADH + H+ (R00214, EC 1.1.1.38). Catalysed by malate dehydrogenase (oxaloacetate-decarboxylating): CFF01_04465.
* Acetate => Acetyl-CoA. ATP + Acetate + CoA <=> AMP + Diphosphate + Acetyl-CoA (R00235, EC 6.2.1.1). Catalysed by acetyl-CoA synthetase: acs (CFF01_11655).
* Formate + Tetrahydrofolate => 10-Formyltetrahydrofolate. Tetrahydrofolate + Formate + ATP <=> ADP + Orthophosphate + 10-Formyltetrahydrofolate (R00943, EC 6.3.4.3). Catalysed by formate--tetrahydrofolate ligase: CFF01_02160.
* 10-Formyltetrahydrofolate => 5,10-Methenyltetrahydrofolate. 5,10-Methenyltetrahydrofolate + H2O <=> 10-Formyltetrahydrofolate + H+ (R01655, EC 3.5.4.9). Catalysed by methylenetetrahydrofolate dehydrogenase (NADP+) / methenyltetrahydrofolate cyclohydrolase: CFF01_06735.
* 5,10-Methenyltetrahydrofolate => 5,10-Methylenetetrahydrofolate. 5,10-Methylenetetrahydrofolate + NADP+ <=> 5,10-Methenyltetrahydrofolate + NADPH (R01220, EC 1.5.1.5). Catalysed by methylenetetrahydrofolate dehydrogenase (NADP+) / methenyltetrahydrofolate cyclohydrolase: CFF01_06735.
* 5,10-Methylenetetrahydrofolate => 5-Methyltetrahydrofolate. 5-Methyltetrahydrofolate + NAD+ <=> 5,10-Methylenetetrahydrofolate + NADH + H+ (R07168, EC 1.5.1.54). Catalysed by methylenetetrahydrofolate reductase (NADH): metF (CFF01_02495).
* 3-Oxopropanoate => Acetyl-CoA. 3-Oxopropanoate + CoA + NAD+ <=> Acetyl-CoA + CO2 + NADH + H+ (R00705, EC 1.2.1.18, 1.2.1.27). Catalysed by malonate-semialdehyde dehydrogenase (acetylating) / methylmalonate-semialdehyde dehydrogenase: mmsA (CFF01_11010), mmsA (CFF01_14560).
* 3-Oxopropanoate => Acetyl-CoA. 3-Oxopropanoate + CoA + NADP+ <=> Acetyl-CoA + CO2 + NADPH + H+ (R00706, EC 1.2.1.18). Catalysed by malonate-semialdehyde dehydrogenase (acetylating) / methylmalonate-semialdehyde dehydrogenase: mmsA.
* (S)-Malate <=> Pyruvate + CO2. (S)-Malate + NADP+ <=> Pyruvate + CO2 + NADPH + H+ (R00216, EC 1.1.1.40). Catalysed by malate dehydrogenase (oxaloacetate-decarboxylating)(NADP+): CFF01_01880.
* D-Ribose 5-phosphate <=> 5-Phospho-alpha-D-ribose 1-diphosphate. ATP + D-Ribose 5-phosphate <=> AMP + 5-Phospho-alpha-D-ribose 1-diphosphate (R01049, EC 2.7.6.1). Catalysed by ribose-phosphate pyrophosphokinase: CFF01_04880.
* Pyruvate => Acetyl-CoA. Pyruvate + CoA + NAD+ <=> Acetyl-CoA + CO2 + NADH + H+ (R00209, EC 1.2.1.104). Catalysed by pyruvate dehydrogenase E1 component: aceE (CFF01_16830); dihydrolipoyl dehydrogenase: lpdA; pyruvate dehydrogenase E2 component (dihydrolipoyllysine-residue acetyltransferase): aceF (CFF01_16825).
* Crotonoyl-CoA => Butanoyl-CoA. Butanoyl-CoA + NAD+ <=> Crotonoyl-CoA + NADH + H+ (R01171, EC 1.3.1.44). Catalysed by enoyl-[acyl-carrier protein] reductase / trans-2-enoyl-CoA reductase (NAD+): CFF01_06785.
* 2-Oxoglutarate => Succinyl-CoA. 2-Oxoglutarate + CoA + NAD+ <=> Succinyl-CoA + CO2 + NADH + H+ (R08549, EC 1.2.1.105). Catalysed by 2-oxoglutarate dehydrogenase E1 component: sucA; dihydrolipoyl dehydrogenase: lpdA; 2-oxoglutarate dehydrogenase E2 component (dihydrolipoamide succinyltransferase): CFF01_11065.
* alpha-D-Glucose 6-phosphate <=> beta-D-Fructose 6-phosphate (R02740, EC 5.3.1.9). Catalysed by glucose-6-phosphate isomerase: CFF01_13960.
* L-Serine => Ammonia + Pyruvate. L-Serine <=> Pyruvate + Ammonia (R00220, EC 4.3.1.17, 4.3.1.19). Catalysed by L-serine dehydratase: CFF01_03550, CFF01_11220; threonine dehydratase: ilvA (CFF01_01430).
* Formate => CO2. Formate + NAD+ <=> H+ + CO2 + NADH (R00519, EC 1.17.1.9). Catalysed by formate dehydrogenase major subunit: CFF01_00285, CFF01_00305, CFF01_15460; formate dehydrogenase iron-sulfur subunit: CFF01_00290, CFF01_00310; formate dehydrogenase subunit gamma: CFF01_00295, CFF01_00315.
* Formaldehyde => Formate. S-Formylglutathione + H2O <=> Formate + Glutathione (R00527, EC 3.1.2.12). Catalysed by S-formylglutathione hydrolase: fghA (CFF01_11620).
* Formaldehyde => Formate. S-(Hydroxymethyl)glutathione + NAD+ <=> S-Formylglutathione + NADH + H+ (R06983, EC 1.1.1.284). Catalysed by S-(hydroxymethyl)glutathione dehydrogenase / alcohol dehydrogenase: CFF01_11625.

[Modules complete in this genome]
* Serine biosynthesis, glycerate-3P => serine (M00020)
* Cysteine biosynthesis, serine => cysteine (M00021)
* Citrate cycle, first carbon oxidation, oxaloacetate => 2-oxoglutarate (M00010)
* Citrate cycle, second carbon oxidation, 2-oxoglutarate => oxaloacetate (M00011)
* Glyoxylate cycle (M00012)
* Glycolysis, core module involving three-carbon compounds (M00002)
* Pentose phosphate pathway (Pentose phosphate cycle) (M00004)
* PRPP biosynthesis, ribose-5P => PRPP (M00005)
* Pentose phosphate pathway, oxidative phase, glucose-6P => ribulose-5P (M00006)
* Pentose phosphate pathway, non-oxidative phase, fructose-6P => ribose-5P (M00007)
* Entner-Doudoroff pathway, glucose-6P => glyceraldehyde-3P + pyruvate (M00008)
* Citrate cycle (TCA cycle, Krebs cycle) (M00009)
* Glycine cleavage system (M00621)
* Phosphate acetyltransferase-acetate kinase pathway, acetyl-CoA => acetate (M00579)
* CAM (Crassulacean acid metabolism), dark (M00168)
* Pyruvate oxidation, pyruvate => acetyl-CoA (M00307)
* Methylcitrate cycle (M00982)
